Benzoate degradation in Neisseria elongata
Subsystem of 495.31 (emmamglass/PATHGENN), a genome-scale metabolic model of Neisseria elongata. It holds 4 reactions and 3 genes.
The model file names no subsystems; reactions are grouped by the subsystem or pathway that their identifiers have in BiGG, VMH, KEGG or MetaCyc, so a group may be only a fragment of its pathway.
Identifiers like ecor:SAMEA4412678_0860 are KEGG genes, often of other species, which seem to stand in for this genome's matching genes.

- 4-Carboxymuconolactone + H+ -> 3-oxoadipate-enol-lactone + CO2 in the cytosol. 4-Carboxymuconolactone carboxy-lyase (EC 4.1.1.44), encoded by ecor:SAMEA4412678_0860.
- 3-oxoadipate-enol-lactone + H2O <-> 3-Oxoadipate + H+ in the cytosol. 4-Carboxymethylbut-3-en-4-olide enol-lactonohydrolase (EC 3.1.1.24), encoded by nel:NELON_10010.
- Parapyruvate <-> 2 Pyruvate in the cytosol. 4-Hydroxy-4-Methyl-2-Oxoglutarate Pyruvate-Lyase (Pyruvate-Forming) (EC 4.1.3.17), encoded by hrb:Hrubri_4459.
- 4-Carboxy-4-hydroxy-2-oxoadipate <-> Pyruvate + Oxaloacetate in the cytosol. 4-Carboxy-4-Hydroxy-2-Oxoadipate Oxaloacetate-Lyase (Pyruvate-Forming) (EC 4.1.3.17), encoded by hrb:Hrubri_4459.